A KEGG organism pathway
Organism: Desulfitobacterium nosdiversum (Prokaryotes > Bacteria > Clostridia > Desulfitobacterium)
Genes are placed on KEGG's reference pathway by orthology. The organism may not use every step.
Only part of this genome's gene assignments is listed here.

## Reactions
- Nitrogen => Ammonia. 16 ATP + Nitrogen + 8 Reduced ferredoxin + 8 H+ + 16 H2O <=> 16 Orthophosphate + 16 ADP + 8 Oxidized ferredoxin + 2 Ammonia + Hydrogen (R05185, EC 1.18.6.1). Catalysed by nitrogenase iron protein NifH: nifH (ACHOLT_00075), nifH (ACHOLT_16155).

The pathway described above: Nitrogen cycle - Desulfitobacterium nosdiversum
KEGG pathway dns01310
Class: Pathway map
